Pathway: Riboflavin metabolism - Leishmania sp. Ghana 2012 LV757
KEGG pathway leis00740
Organism: Leishmania sp. Ghana 2012 LV757 (Eukaryotes > Protists > Euglenozoa > Kinetoplasts)
Genes are placed on KEGG's reference pathway by orthology. The organism may not use every step.
Class: Metabolism > Metabolism of cofactors and vitamins

Reactions
* Riboflavin => FMN. ATP + Riboflavin <=> ADP + FMN (R00549, EC 2.7.1.26). Catalysed by riboflavin kinase: GH5_01103 (94176718).
* FMN => FAD. ATP + FMN <=> Diphosphate + FAD (R00161, EC 2.7.7.2). Catalysed by FAD synthetase: GH5_03887 (94179344).
